Organism: Escherichia coli (strain UTI89 / UPEC)
Category: Metabolite Pathway / Metabolic
Propagated by homology from SMP0001906

## Summary
The pathway can start in various spots. First step in this case starts with NADH interacting with a menaquinone oxidoreductase resulting in the release of a NADH and a hydrogen Ion, at the same time in the inner membrane a menaquinone interacts with 2 electrons and 2 hydrogen ions thus releasing a menaquinol. This allows for 4 hydrogen ions to be transferred from the cytosol to the periplasmic space. The menaquinol then interacts with a dimethyl sulfoxide reductase resulting in the release of 2 hydrogen ion and 2 electrons. At the same time dimethyl sulfoxide and 2 hydrogen ions interact with the enzyme resulting in the release of a dimethyl sulfide and a water molecule, this reaction happening in the periplasmic space. The second set of reactions starts with a hydrogen interacting with a menaquinone oxidoreductase resulting in the release of two electrons being released into the inner membrane which then react with with 2 hydrogen ion and a menaquinone to produce a menaquinol. This menaquinol then reacts with a trimethylamine N-oxide reductase following the same steps as mentioned before. The third set of reactions starts with with formate interacting with a formate dehydrogenase-O resulting in a release of carbon dioxide and a hydrogen ion, this releases 2 electrons that interact with a menaquinone and two hydrogen ions. This releases a menaquinol which then reacts with a trimethylamine N-oxide reductase following the same steps as mentioned before

Pathway: Dimethyl Sulfoxide Electron Transfer (SMP0460721)